Cardiolipin Biosynthesis CL(12:0/15:0/i-17:0/a-25:0) (SMP0190557)

Organism: Homo sapiens
Category: Metabolite Pathway / Metabolic

Description
Cardiolipin (CL) is an important component of the inner mitochondrial membrane where it constitutes about 20% of the total lipid composition. It is essential for the optimal function of numerous enzymes that are involved in mitochondrial energy metabolism (Wikipedia). Cardiolipin biosynthesis occurs mainly in the mitochondria, but there also exists an alternative synthesis route for CDP-diacylglycerol that takes place in the endoplasmic reticulum. This second route may supplement this pathway. All membrane-localized enzymes are coloured dark green in the image. First, dihydroxyacetone phosphate (or glycerone phosphate) from glycolysis is used by the cytosolic enzyme glycerol-3-phosphate dehydrogenase [NAD(+)] to synthesize sn-glycerol 3-phosphate. Second, the mitochondrial outer membrane enzyme glycerol-3-phosphate acyltransferase esterifies an acyl-group to the sn-1 position of sn-glycerol 3-phosphate to form 1-acyl-sn-glycerol 3-phosphate (lysophosphatidic acid or LPA). Third, the enzyme 1-acyl-sn-glycerol-3-phosphate acyltransferase converts LPA into phosphatidic acid (PA or 1,2-diacyl-sn-glycerol 3-phosphate) by esterifying an acyl-group to the sn-2 position of the glycerol backbone. PA is then transferred to the inner mitochondrial membrane to continue cardiolipin synthesis. Fourth, magnesium-dependent phosphatidate cytidylyltransferase catalyzes the conversion of PA into CDP-diacylglycerol. Fifth, CDP-diacylglycerol--glycerol-3-phosphate 3-phosphatidyltransferase synthesizes phosphatidylglycerophosphate (PGP). Sixth, phosphatidylglycerophosphatase and protein-tyrosine phosphatase dephosphorylates PGP to form phosphatidylglycerol (PG). Last, cardiolipin synthase catalyzes the synthesis of cardiolipin by transferring a phosphatidyl group from a second CDP-diacylglycerol to PG. It requires a divalent metal cation cofactor.

Reactions among these elements
1. Dihydroxyacetone phosphate + NADH => Glycerol 3-phosphate + NAD; catalysed by Glycerol-3-phosphate dehydrogenase [NAD(+)], cytoplasmic (GPD1)
2. Lauroyl-CoA + Glycerol 3-phosphate => Coenzyme A + LysoPA(12:0/0:0); catalysed by Glycerol-3-phosphate acyltransferase (GPAM), glycerol-3-phosphate acyltransferase

Proteins
Glycerol-3-phosphate dehydrogenase [NAD(+)], cytoplasmic (GPD1, P21695); 1-Acyl-sn-glycerol-3-phosphate acyltransferase epsilon (AGPAT5, Q9NUQ2); Phosphatidate cytidylyltransferase 2 (CDS2, O95674); CDP-diacylglycerol--glycerol-3-phosphate 3-phosphatidyltransferase, mitochondrial (PGS1, Q32NB8); Phosphatidylglycerophosphatase and protein-tyrosine phosphatase 1 (PTPMT1, Q8WUK0); Cardiolipin synthase (CRLS1, Q9UJA2); Glycerol-3-phosphate acyltransferase

Genes in the diagram
GPAM

Metabolites
CDP-DG(12:0/15:0); CDP-DG(i-17:0/a-25:0); Coenzyme A; Cytidine monophosphate; Cytidine triphosphate; Dihydroxyacetone phosphate; Glycerol 3-phosphate; Hydrogen Ion; Lauroyl-CoA; LysoPA(12:0/0:0); NAD; NADH; PA(12:0/15:0); Pentadecanoyl-CoA; PG(16:0/16:0); PGP(12:0/15:0); Phosphate; Pyrophosphate; Water

References
PMID 16678169, PMID 21173190, PMID 22409430, PMID 16460752, PMID 24549054, PMID 7772607, PMID 14702039, PMID 17974005